Reactions with no subsystem in Blautia obeum ATCC 29174 (part 2 of 2)
Subsystem of . (ModelSEED/MicrobiomeNotebooks), a genome-scale metabolic model of Blautia obeum ATCC 29174. It holds 295 reactions and 230 genes.

reaction | equation | compartment | EC | gene rule | PMID
rxn08336_c0: dihydroorotic acid (menaquinone-8) | S-Dihydroorotate + Menaquinone 8 => Orotate + Menaquinol 8 | cytosol | 1.3.3.1 | ADFNDI_06385 | -
rxn05401_c0: 13-methyl-3-oxo-tetra-decanoyl-ACP:NADP+ oxidoreductase | NADPH + H+ + 13-methyl-3-oxo-tetra-decanoyl-ACP <=> NADP + 13-methyl-3-hydroxy-tetra-decanoyl-ACP | cytosol | 1.1.1.0 | ADFNDI_01440 | -
rxn03264_c0: ATP:L-selenomethione S-adenosyltransferase | H2O + ATP + Selenomethionine => Phosphate + PPi + H+ + Se-Adenosylselenomethionine | cytosol | 2.5.1.6 | ADFNDI_00065 | -
rxn05418_c0: 8-methyl-3-oxo-nonanoyl-ACP:NADP+ oxidoreductase | NADPH + H+ + 8-methyl-3-oxo-nonanoyl-ACP <=> NADP + 8-methyl-3-hydroxy-nonanoyl-ACP | cytosol | 1.1.1.0 | ADFNDI_01440 | -
rxn10060_c0: NAD kinase (dTTP) | NAD + TTP => NADP + H+ + dTDP | cytosol | 2.7.1.23 | ADFNDI_04730 | -
rxn12638_c0: methionyl aminopeptidase | H2O + gly-pro-L => Glycine + L-Proline | cytosol | - | ADFNDI_12740 | -
rxn05248_c0: FACOAL150(anteiso) | ATP + CoA + fa4 => PPi + AMP + fa4coa | cytosol | 6.2.1.3 | ADFNDI_14655 | -
rxn08792_c0: lactate oxidation | L-Lactate + Ubiquinone-8 => Pyruvate + Ubiquinol-8 | cytosol | 1.1.2.3 | ADFNDI_05325 | -
rxn00460_c0: UTP:pyruvate 2-O-phosphotransferase | Pyruvate + UTP => UDP + Phosphoenolpyruvate + H+ | cytosol | 2.7.1.40 | ADFNDI_01305 | -
rxn00411_c0: CTP:pyruvate 2-O-phosphotransferase | Pyruvate + CTP => Phosphoenolpyruvate + H+ + CDP | cytosol | 2.7.1.40 | ADFNDI_01305 | -
rxn10256_c0: isopentadecanoyl-Diacylglycerol kinase | ATP + 1,2-Diisopentadecanoyl-sn-glycerol <=> ADP + 1,2-diisopentadecanoyl-sn-glycerol 3-phosphate | cytosol | 2.7.1.107 | ADFNDI_11760 or ADFNDI_12210 | -
rxn10223_c0: isopentadecanoyl-phosphatidate cytidylyltransferase | CTP + 1,2-diisopentadecanoyl-sn-glycerol 3-phosphate => PPi + H+ + CDP-1,2-diisopentadecanoylglycerol | cytosol | 2.7.7.41 | ADFNDI_07195 | -
rxn08300_c0: diacylglycerol kinase (n-C18:1) | ATP + 1,2-Diacyl-sn-glycerol dioctadec-11-enoyl <=> ADP + 1,2-dioctadec-11-enoyl-sn-glycerol 3-phosphate | cytosol | 2.7.1.107 | ADFNDI_11760 or ADFNDI_12210 | -
rxn08312_c0: CDP-diacylglycerol synthetase (n-C18:1) | CTP + 1,2-dioctadec-11-enoyl-sn-glycerol 3-phosphate => PPi + H+ + CDP-1,2-dioctadec-11-enoylglycerol | cytosol | 2.7.7.41 | ADFNDI_07195 | -
rxn08297_c0: diacylglycerol kinase (n-C16:0) | ATP + 1,2-Diacyl-sn-glycerol dihexadecanoyl => ADP + 1,2-dihexadecanoyl-sn-glycerol 3-phosphate | cytosol | 2.7.1.107 | ADFNDI_11760 or ADFNDI_12210 | -
rxn08309_c0: CDP-diacylglycerol synthetase (n-C16:0) | CTP + 1,2-dihexadecanoyl-sn-glycerol 3-phosphate => PPi + H+ + CDP-1,2-dihexadecanoylglycerol | cytosol | 2.7.7.41 | ADFNDI_07195 | -
rxn05410_c0: 4-methyl-3-oxo-pentanoyl-ACP:NADP+ oxidoreductase | NADPH + H+ + 4-methyl-3-oxo-pentanoyl-ACP <=> NADP + 4-methyl-3-hydroxy-pentanoyl-ACP | cytosol | 1.1.1.0 | ADFNDI_01440 | -
rxn05422_c0: 10-methyl-3-oxo-undecanoyl-ACP:NADP+ oxidoreductase | NADPH + H+ + 10-methyl-3-oxo-undecanoyl-ACP <=> NADP + 10-methyl-3-hydroxy-undecanoyl-ACP | cytosol | 1.1.1.0 | ADFNDI_01440 | -
rxn05385_c0: 5-methyl-3-oxo-hexanoyl-ACP:NADP+ oxidoreductase | NADPH + H+ + 5-methyl-3-oxo-hexanoyl-ACP <=> NADP + 5-methyl-3-hydroxy-hexanoyl-ACP | cytosol | 1.1.1.0 | ADFNDI_01440 | -
rxn05386_c0: 5-methyl-3-hydroxy-hexanoyl-ACP hydro-lyase | 5-methyl-3-hydroxy-hexanoyl-ACP <=> H2O + 5-methyl-trans-hex-2-enoyl-ACP | cytosol | 4.2.1.0 | ADFNDI_01455 | -
rxn10292_c0: isoheptadecanoyl-lipoteichoic acid synthesis (n=24), linked, unsubstituted | 24 CDPglycerol + Diglucosyl-1,2 diisoheptadecanoylglycerol <=> 24 CMP + 24 H+ + Isoheptadecanoyllipoteichoic acid (n=24), linked, unsubstituted | cytosol | 2.7.8.12 | ADFNDI_13395 or ADFNDI_15490 or ADFNDI_15500 | -
rxn03406_c0: Undecaprenyl-diphospho-N-acetylmuramoyl-(N-acetylglucosamine)- | ATP + NH3 + Undecaprenyl-diphospho-N-acetylmuramoyl-(N-acetylglucosamine)-L-alanyl-D-glutamyl-L-lysyl-D-alanyl-D-alanine => ADP + Phosphate + H+ + Undecaprenyl-diphospho-N-acetylmuramoyl-(N-acetylglucosamine)-L-alanyl-D-glutaminyl-L-lysyl-D-alanyl-D-alanine | cytosol | 6.3.1.2 | ADFNDI_06560 | -
rxn10291_c0: stearoyl-lipoteichoic acid synthesis (n=24), linked, unsubstituted | 24 CDPglycerol + Diglucosyl-1,2 distearoylglycerol <=> 24 CMP + 24 H+ + Stearoyllipoteichoic acid (n=24), linked, unsubstituted | cytosol | 2.7.8.12 | ADFNDI_13395 or ADFNDI_15490 or ADFNDI_15500 | -
rxn01259_c0: Isomaltose 6-alpha-D-glucanohydrolase | H2O + Brachiose => 2 D-Glucose | cytosol | 3.2.1.10 | ADFNDI_01880 or ADFNDI_13085 | -
rxn07976_c0: 3-hydroxyacyl-[acyl-carrier-protein] dehydratase (n-C12:1) | (R)-3-hydroxy-cis-dodec-5-enoyl-[acyl-carrier protein] <=> H2O + trans-3-cis-5-dodecenoyl-[acyl-carrier protein] | cytosol | 4.2.1.61 | ADFNDI_01455 | -
rxn08893_c0: murein D,D-carboxypeptidase (murein5p4p) (periplasm) | H2O + two linked disacharide pentapeptide and tetrapeptide murein units (uncrosslinked, middle of chain) <=> D-Alanine + two linked disacharide tetrapeptide murein units (uncrosslinked, middle of chain) | cytosol | 3.4.16.4 | ADFNDI_01545 or ADFNDI_03420 or ADFNDI_03465 or ADFNDI_08485 or ADFNDI_08900 or ADFNDI_09355 or ADFNDI_09385 or ADFNDI_16255 | -
rxn08890_c0: murein D,D-carboxypeptidase (murein5px4p) (periplasm) | H2O + two disacharide linked murein units, pentapeptide crosslinked tetrapeptide (A2pm->D-ala) (middle of chain) <=> D-Alanine + two disacharide linked murein units, tetrapeptide corsslinked tetrapeptide (A2pm->D-ala) (middle of chain) | cytosol | 3.4.16.4 | ADFNDI_01545 or ADFNDI_03420 or ADFNDI_03465 or ADFNDI_08485 or ADFNDI_08900 or ADFNDI_09355 or ADFNDI_09385 or ADFNDI_16255 | -
rxn08895_c0: murein D,D-endopeptidase (murein4px4p) (periplasm) | H2O + two disacharide linked murein units, tetrapeptide corsslinked tetrapeptide (A2pm->D-ala) (middle of chain) <=> two linked disacharide tetrapeptide murein units (uncrosslinked, middle of chain) | cytosol | - | ADFNDI_01545 or ADFNDI_03420 or ADFNDI_03465 or ADFNDI_08485 or ADFNDI_08900 or ADFNDI_09355 or ADFNDI_09385 or ADFNDI_16255 | -
rxn05389_c0: 7-methyl-3-oxo-octanoyl-ACP:NADP+ oxidoreductase | NADPH + H+ + 7-methyl-3-oxo-octanoyl-ACP <=> NADP + 7-methyl-3-hydroxy-octanoyl-ACP | cytosol | 1.1.1.0 | ADFNDI_01440 | -
rxn05390_c0: 7-methyl-3-hydroxy-octanoyl-ACP hydro-lyase | 7-methyl-3-hydroxy-octanoyl-ACP <=> H2O + 7-methyl-trans-oct-2-enoyl-ACP | cytosol | 4.2.1.0 | ADFNDI_01455 | -
rxn05735_c0: aldehyde dehydrogenase (aminoacetaldehyde, NAD) | H2O + NAD + Aminoacetaldehyde => NADH + Glycine + 2 H+ | cytosol | - | ADFNDI_01690 or ADFNDI_02790 or ADFNDI_11255 | -
rxn12643_c0: aminopeptidase | H2O + Ala-Leu => L-Alanine + L-Leucine | cytosol | 3.4.13.18 | ADFNDI_12740 | -
rxn10294_c0: isotetradecanoyl-lipoteichoic acid synthesis (n=24), linked, unsubstituted | 24 CDPglycerol + Diglucosyl-1,2 diisotetradecanoylglycerol <=> 24 CMP + 24 H+ + Isotetradecanoyllipoteichoic acid (n=24), linked, unsubstituted | cytosol | 2.7.8.12 | ADFNDI_13395 or ADFNDI_15490 or ADFNDI_15500 | -
rxn10195_c0: Teichoic acid (glucose substituted) export | Prenol-45n teichoic acid-glucose substituted + Peptidoglycan polymer (n-1 subunits) <=> H+ + Undecaprenylphosphate + glycerol teichoic acid (n=45), linked, glucose substituted | cytosol | 3.6.3.40 | ADFNDI_03435 and (ADFNDI_03440 or ADFNDI_07030 or ADFNDI_17375) | -
rxn10194_c0: Teichoic acid (unsubstituted) export | Prenol-45n teichoic acid + Peptidoglycan polymer (n-1 subunits) <=> H+ + Undecaprenylphosphate + glycerol teichoic acid (n=45), linked, unsubstituted | cytosol | 3.6.3.40 | ADFNDI_03435 and (ADFNDI_03440 or ADFNDI_07030 or ADFNDI_17375) | -
rxn10196_c0: Teichoic acid (D-alanine substituted) export | Prenol-45n teichoic acid-alanine substituted + Peptidoglycan polymer (n-1 subunits) <=> H+ + Undecaprenylphosphate + glycerol teichoic acid (n=45), linked, D-ala substituted | cytosol | 3.6.3.40 | ADFNDI_03435 and (ADFNDI_03440 or ADFNDI_07030 or ADFNDI_17375) | -
rxn05251_c0: FACOAL170(anteiso) | ATP + CoA + fa12 => PPi + AMP + fa12coa | cytosol | 6.2.1.3 | ADFNDI_14655 | -
rxn05430_c0: 14-methyl-3-oxo-pentadecanoyl-ACP:NADP+ oxidoreductase | NADPH + H+ + 14-methyl-3-oxo-pentadecanoyl-ACP <=> NADP + 14-methyl-3-hydroxy-pentadecanoyl-ACP | cytosol | 1.1.1.0 | ADFNDI_01440 | -
rxn09176_c0: polyphosphate kinase | ATP + Phosphate <=> ADP + PPi | cytosol | 2.7.4.1 | ADFNDI_07295 | -
rxn03269_c0: dTDP-6-deoxy-L-mannose:NADP+ 4-oxidoreductase | NADP + GDP-L-rhamnose <=> NADPH + H+ + GDP-4-oxo-L-rhamnose | cytosol | 1.1.1.133 | ADFNDI_03460 or ADFNDI_13245 | -
rxn05364_c0: 6-methyl-3-oxo-octanoyl-ACP:NADP+ oxidoreductase | NADPH + H+ + 6-methyl-3-oxo-octanoyl-ACP <=> NADP + 6-methyl-3-hydroxy-octanoyl-ACP | cytosol | 1.1.1.0 | ADFNDI_01440 | -
rxn05734_c0: aldehyde dehydrogenase (glyoxylate, NAD) | H2O + NAD + Glyoxalate <=> NADH + 2 H+ + Oxalate | cytosol | - | ADFNDI_01690 or ADFNDI_02790 or ADFNDI_11255 | -
rxn08073_c0: N-Acetyl-D-glucosamine(anhydrous)N-Acetylmuramyl-tripeptide amidase | H2O + N-Acetyl-D-glucosamine(anhydrous)N-Acetylmuramyl-tripeptide <=> L-alanine-D-glutamate-meso-2,6-diaminoheptanedioate + N-Acetyl-D-glucosamine(anhydrous)N-Acetylmuramic acid | cytosol | - | ADFNDI_04465 or ADFNDI_05920 or ADFNDI_12490 | -
rxn08123_c0: anhydrous-N-Acetylmuramyl-tripeptide amidase | H2O + 1,6-anhydrous-N-Acetylmuramyl-tripeptide <=> L-alanine-D-glutamate-meso-2,6-diaminoheptanedioate + 1,6-anhydrous-N-Acetylmuramate | cytosol | - | ADFNDI_04465 or ADFNDI_05920 or ADFNDI_12490 | -
rxn08124_c0: anhydrous-N-Acetylmuramyl-tetrapeptide amidase | H2O + 1,6-anhydrous-N-Acetylmuramyl-tetrapeptide <=> L-alanine-D-glutamate-meso-2,6-diaminoheptanedioate-D-alanine + 1,6-anhydrous-N-Acetylmuramate | cytosol | - | ADFNDI_04465 or ADFNDI_05920 or ADFNDI_12490 | -
rxn08076_c0: N-Acetyl-D-glucosamine(anhydrous)N-Acetylmuramyl-tetrapeptide amidase | H2O + N-Acetyl-D-glucosamine(anhydrous)N-Acetylmuramyl-tetrapeptide <=> L-alanine-D-glutamate-meso-2,6-diaminoheptanedioate-D-alanine + N-Acetyl-D-glucosamine(anhydrous)N-Acetylmuramic acid | cytosol | - | ADFNDI_04465 or ADFNDI_05920 or ADFNDI_12490 | -
rxn05376_c0: 12-methyl-3-oxo-tetra-decanoyl-ACP:NADP+ oxidoreductase | NADPH + H+ + 12-methyl-3-oxo-tetra-decanoyl-ACP <=> NADP + 12-methyl-3-hydroxy-tetra-decanoyl-ACP | cytosol | 1.1.1.0 | ADFNDI_01440 | -
rxn10258_c0: isohexadecanoyl-Diacylglycerol kinase | ATP + 1,2-Diisohexadecanoyl-sn-glycerol => ADP + 1,2-diisohexadecanoyl-sn-glycerol 3-phosphate | cytosol | 2.7.1.107 | ADFNDI_11760 or ADFNDI_12210 | -
rxn10225_c0: isohexadecanoyl-phosphatidate cytidylyltransferase | CTP + 1,2-diisohexadecanoyl-sn-glycerol 3-phosphate => PPi + H+ + CDP-1,2-diisohexadecanoylglycerol | cytosol | 2.7.7.41 | ADFNDI_07195 | -
rxn08847_c0: Lysophospholipase L2 (2-acylglycerophosphoglycerol, n-C14:1) | H2O + 2-Acyl-sn-glycero-3-phosphoglycerol tetradec-7-enoyl => H+ + Glycerophosphoglycerol + tetradecenoate | cytosol | 3.1.1.5 | ADFNDI_11780 or ADFNDI_05120 | -
rxn08299_c0: diacylglycerol kinase (n-C18:0) | ATP + 1,2-Diacyl-sn-glycerol dioctadecanoyl => ADP + 1,2-dioctadecanoyl-sn-glycerol 3-phosphate | cytosol | 2.7.1.107 | ADFNDI_11760 or ADFNDI_12210 | -
rxn08311_c0: CDP-diacylglycerol synthetase (n-C18:0) | CTP + 1,2-dioctadecanoyl-sn-glycerol 3-phosphate => PPi + H+ + CDP-1,2-dioctadecanoylglycerol | cytosol | 2.7.7.41 | ADFNDI_07195 | -
rxn05380_c0: 14-methyl-3-oxo-hexa-decanoyl-ACP:NADP+ oxidoreductase | NADPH + H+ + 14-methyl-3-oxo-hexa-decanoyl-ACP <=> NADP + 14-methyl-3-hydroxy-hexa-decanoyl-ACP | cytosol | 1.1.1.0 | ADFNDI_01440 | -
rxn05381_c0: 14-methyl-3-hydroxy-hexa-decanoyl-ACP hydro-lyase | 14-methyl-3-hydroxy-hexa-decanoyl-ACP <=> H2O + 14-methyl-trans-hexa-dec-2-enoyl-ACP | cytosol | 4.2.1.0 | ADFNDI_01455 | -
rxn00137_c0: Adenosine 3',5'-bisphosphate 3'-phosphohydrolase | H2O + Adenosine 3-5-bisphosphate => Phosphate + AMP | cytosol | 3.1.3.7 | ADFNDI_07350 | -
rxn08380_c0: 1-Deoxy-D-xylulose kinase | ATP + 1-Deoxy-D-xylulose => ADP + H+ + 1-deoxy-D-xylulose5-phosphate | cytosol | 2.7.1.- | ADFNDI_02920 or ADFNDI_13475 or ADFNDI_13505 | -
rxn09989_c0: Maltodextrin glucosidase (dextrin) | 5 H2O + Dextrin => 6 D-Glucose | cytosol | - | ADFNDI_01880 or ADFNDI_13085 | -
rxn01103_c0: 3-Phospho-D-glyceroyl phosphate phosphohydrolase | H2O + 1,3-Bisphospho-D-glycerate => Phosphate + H+ + 3-Phosphoglycerate | cytosol | 3.6.1.7 | ADFNDI_01230 | -
rxn05397_c0: 11-methyl-3-oxo-dodecanoyl-ACP:NADP+ oxidoreductase | NADPH + H+ + 11-methyl-3-oxo-dodecanoyl-ACP <=> NADP + 11-methyl-3-hydroxy-dodecanoyl-ACP | cytosol | 1.1.1.0 | ADFNDI_01440 | -
rxn05398_c0: 11-methyl-3-hydroxy-dodecanoyl-ACP hydro-lyase | 11-methyl-3-hydroxy-dodecanoyl-ACP <=> H2O + 11-methyl-trans-dodec-2-enoyl-ACP | cytosol | 4.2.1.0 | ADFNDI_01455 | -
rxn05405_c0: 15-methyl-3-oxo-hexa-decanoyl-ACP:NADP+ oxidoreductase | NADPH + H+ + 15-methyl-3-oxo-hexa-decanoyl-ACP <=> NADP + 15-methyl-3-hydroxy-hexa-decanoyl-ACP | cytosol | 1.1.1.0 | ADFNDI_01440 | -
rxn05406_c0: 15-methyl-3-hydroxy-hexa-decanoyl-ACP hydro-lyase | 15-methyl-3-hydroxy-hexa-decanoyl-ACP <=> H2O + 15-methyl-trans-hexa-dec-2-enoyl-ACP | cytosol | 4.2.1.0 | ADFNDI_01455 | -
rxn00547_c0: ATP:D-fructose 6-phosphotransferase | ATP + D-Fructose => ADP + H+ + D-fructose-6-phosphate | cytosol | 2.7.1.1, 2.7.1.4 | ADFNDI_10820 or ADFNDI_14625 | -
rxn00558_c0: D-glucose-6-phosphate aldose-ketose-isomerase | D-glucose-6-phosphate <=> D-fructose-6-phosphate | cytosol | 5.3.1.9 | ADFNDI_16310 | -
rxn08089_c0: 1-octadec-7-enoyl-sn-glycerol 3-phosphate O-acyltransferase (n-C18:1) | H+ + Octadecenoyl-ACP + 1-octadec-11-enoyl-sn-glycerol 3-phosphate => ACP + 1,2-dioctadec-11-enoyl-sn-glycerol 3-phosphate | cytosol | 2.3.1.51 | ADFNDI_00180 or ADFNDI_16225 | -
rxn10253_c0: isoheptadecanoyl-Diacylglycerol kinase | ATP + 1,2-Diisoheptadecanoyl-sn-glycerol <=> ADP + 1,2-diisoheptadecanoyl-sn-glycerol 3-phosphate | cytosol | 2.7.1.107 | ADFNDI_11760 or ADFNDI_12210 | -
rxn10220_c0: isoheptadecanoyl-phosphatidate cytidylyltransferase | CTP + 1,2-diisoheptadecanoyl-sn-glycerol 3-phosphate => PPi + H+ + CDP-1,2-diisoheptadecanoylglycerol | cytosol | 2.7.7.41 | ADFNDI_07195 | -
rxn07979_c0: 3-hydroxyacyl-[acyl-carrier-protein] dehydratase (n-C18:0) | R-3-Hydroxyoctadecanoyl-acyl-carrierprotein- <=> H2O + trans-octadec-2-enoyl-[acyl-carrier protein] | cytosol | 4.2.1.61 | ADFNDI_01455 | -
rxn08396_c0: enoyl-[acyl-carrier-protein] reductase (NADH) (n-C18:0) | NADH + H+ + trans-octadec-2-enoyl-[acyl-carrier protein] <=> NAD + Octadecanoyl-ACP | cytosol | 1.3.1.9 | ADFNDI_01430 | -
rxn00265_c0: citrate oxaloacetate-lyase (forming acetate from the pro-S carboxymethyl group of citrate) | Citrate => Acetate + Oxaloacetate | cytosol | 4.1.3.6 | ADFNDI_15795 | -
rxn02187_c0: 2-Acetolactate methylmutase | ALCTT <=> 2-Oxo-3-hydroxyisovalerate | cytosol | 5.4.99.3 | ADFNDI_06615 | -
rxn05460_c0: 3-Oxooctodecanoyl-ACP:malonyl-[acyl-carrier-protein] C-acyltransferase (decarboxylating) | hexadecanoyl-acp + Malonyl-acyl-carrierprotein- => CO2 + ACP + 3-Oxooctodecanoyl-ACP | cytosol | 2.3.1.0 | ADFNDI_01445 | -
rxn05461_c0: 3-Hydroxyoctodecanoyl-ACP:NADP+ oxidoreductase | NADPH + H+ + 3-Oxooctodecanoyl-ACP <=> NADP + 3-Hydroxyoctodecanoyl-ACP | cytosol | 1.1.1.0 | ADFNDI_01440 or ADFNDI_01440 | -
rxn05462_c0: trans-Octodec-2-enoyl-ACP hydro-lyase | 3-Hydroxyoctodecanoyl-ACP <=> H2O + trans-Octodec-2-enoyl-ACP | cytosol | 4.2.1.0 | ADFNDI_01455 | -
rxn08793_c0: L-Lactate dehydrogenase (menaquinone) | L-Lactate + Menaquinone 8 => Pyruvate + Menaquinol 8 | cytosol | 1.1.2.3 | ADFNDI_05325 | -
rxn10257_c0: anteisopentadecanoyl-Diacylglycerol kinase | ATP + 1,2-Dianteisopentadecanoyl-sn-glycerol <=> ADP + 1,2-dianteisopentadecanoyl-sn-glycerol 3-phosphate | cytosol | 2.7.1.107 | ADFNDI_11760 or ADFNDI_12210 | -
rxn10224_c0: anteisopentadecanoyl-phosphatidate cytidylyltransferase | CTP + 1,2-dianteisopentadecanoyl-sn-glycerol 3-phosphate => PPi + H+ + CDP-1,2-dianteisopentadecanoylglycerol | cytosol | 2.7.7.41 | ADFNDI_07195 | -
rxn10296_c0: anteisopentadecanoyl-lipoteichoic acid synthesis (n=24), linked, unsubstituted | 24 CDPglycerol + Diglucosyl-1,2 dianteisopentadecanoylglycerol <=> 24 CMP + 24 H+ + Anteisopentadecanoyllipoteichoic acid (n=24), linked, unsubstituted | cytosol | 2.7.8.12 | ADFNDI_13395 or ADFNDI_15490 or ADFNDI_15500 | -
rxn05393_c0: 9-methyl-3-oxo-decanoyl-ACP:NADP+ oxidoreductase | NADPH + H+ + 9-methyl-3-oxo-decanoyl-ACP <=> NADP + 9-methyl-3-hydroxy-decanoyl-ACP | cytosol | 1.1.1.0 | ADFNDI_01440 | -
rxn10293_c0: anteisoheptadecanoyl-lipoteichoic acid synthesis (n=24), linked, unsubstituted | 24 CDPglycerol + Diglucosyl-1,2 dianteisoheptadecanoylglycerol <=> 24 CMP + 24 H+ + Anteisoheptadecanoyllipoteichoic acid (n=24), linked, unsubstituted | cytosol | 2.7.8.12 | ADFNDI_13395 or ADFNDI_15490 or ADFNDI_15500 | -
rxn08840_c0: Lysophospholipase L2 (2-acylglycerophosphoethanolamine, n-C14:1) | H2O + 2-Acyl-sn-glycero-3-phosphoethanolamine tetradec-7-enoyl => H+ + Glycerophosphoethanolamine + tetradecenoate | cytosol | 3.1.1.5 | ADFNDI_11780 or ADFNDI_05120 | -
rxn05247_c0: FACOAL140(ISO) | ATP + CoA + fa1 => PPi + AMP + fa1coa | cytosol | 6.2.1.3 | ADFNDI_14655 | -
rxn03892_c0: PPTT | Isopentenyldiphosphate + pendp => PPi + H+ + all-trans-Hexaprenyl diphosphate | cytosol | 2.5.1.-, 2.5.1.33 | ADFNDI_15085 | -
rxn03891_c0: trans-hexaprenyltranstransferase | Isopentenyldiphosphate + all-trans-Hexaprenyl diphosphate => PPi + H+ + all-trans-Heptaprenyl diphosphate | cytosol | 2.5.1.-, 2.5.1.30 | ADFNDI_15085 | -
rxn05252_c0: FACOAL170(ISO) | ATP + CoA + fa11 => PPi + AMP + fa11coa | cytosol | 6.2.1.3 | ADFNDI_14655 | -
rxn10295_c0: isopentadecanoyl-lipoteichoic acid synthesis (n=24), linked, unsubstituted | 24 CDPglycerol + Diglucosyl-1,2 diisopentadecanoylglycerol <=> 24 CMP + 24 H+ + Isopentadecanoyllipoteichoic acid (n=24), linked, unsubstituted | cytosol | 2.7.8.12 | ADFNDI_13395 or ADFNDI_15490 or ADFNDI_15500 | -
rxn08808_c0: Lysophospholipase L1 (2-acylglycerophosphoethanolamine, n-C18:0) (periplasm) | H2O + H+ + L-2-Lysophosphatidylethanolamine => Glycerophosphoethanolamine + ocdca | cytosol | 3.1.1.5 | ADFNDI_11780 or ADFNDI_05120 | -
rxn05249_c0: FACOAL150(ISO) | ATP + CoA + fa3 => PPi + AMP + fa3coa | cytosol | 6.2.1.3 | ADFNDI_14655 | -
rxn08819_c0: Lysophospholipase L2 (2-acylglycerophosphotidate, n-C14:1) | H2O + 2-tetradec-7-enoyl-sn-glycerol 3-phosphate => 2 H+ + Glycerol-3-phosphate + tetradecenoate | cytosol | 3.1.1.5 | ADFNDI_11780 or ADFNDI_05120 | -
rxn08898_c0: murein D,D-endopeptidase (murein4px4px4p) (periplasm) | H2O + three disacharide linked murein units (tetrapeptide crosslinked tetrapeptide (A2pm->D-ala) & tetrapeptide corsslinked tetrapeptide (A2pm->D-ala)) (middle of chain) <=> three disacharide linked murein units (tetrapeptide crosslinked tetrapeptide (A2pm->D-ala), one uncrosslinked tetrapaptide) (middle of chain) | cytosol | - | ADFNDI_01545 or ADFNDI_03420 or ADFNDI_03465 or ADFNDI_08485 or ADFNDI_08900 or ADFNDI_09355 or ADFNDI_09385 or ADFNDI_16255 | -
rxn08294_c0: diacylglycerol kinase (n-C12:0) | ATP + 1,2-Diacyl-sn-glycerol didodecanoyl => ADP + 1,2-didodecanoyl-sn-glycerol 3-phosphate | cytosol | 2.7.1.107 | ADFNDI_11760 or ADFNDI_12210 | -
rxn08306_c0: CDP-diacylglycerol synthetase (n-C12:0) | CTP + 1,2-didodecanoyl-sn-glycerol 3-phosphate => PPi + H+ + CDP-1,2-didodecanoylglycerol | cytosol | 2.7.7.41 | ADFNDI_07195 | -
rxn05414_c0: 6-methyl-3-oxo-heptanoyl-ACP:NADP+ oxidoreductase | NADPH + H+ + 6-methyl-3-oxo-heptanoyl-ACP <=> NADP + 6-methyl-3-hydroxy-heptanoyl-ACP | cytosol | 1.1.1.0 | ADFNDI_01440 | -
rxn10290_c0: myristoyl-lipoteichoic acid synthesis (n=24), linked, unsubstituted | 24 CDPglycerol + Diglucosyl-1,2 dimyristoylglycerol <=> 24 CMP + 24 H+ + Myristoyllipoteichoic acid (n=24), linked, unsubstituted | cytosol | 2.7.8.12 | ADFNDI_13395 or ADFNDI_15490 or ADFNDI_15500 | -
rxn03409_c0: Undecaprenyl-diphospho-N-acetylmuramoyl-(N-acetylglucosamine)- | ATP + NH3 + Undecaprenyl-diphospho-N-acetylmuramoyl--N-acetylglucosamine-L-ala-D-glu-meso-2-6-diaminopimeloyl-D-ala-D-ala => ADP + Phosphate + H+ + Undecaprenyl-diphospho-N-acetylmuramoyl-(N-acetylglucosamine)-L-alanyl-D-glutaminyl-meso-2,6-diaminopimeloyl-D-alanyl-D-alanine | cytosol | 6.3.1.2 | ADFNDI_06560 | -
rxn10199_c0: Peptidoglycan subunit synthesis | Undecaprenyl-diphospho-N-acetylmuramoyl--N-acetylglucosamine-L-ala-D-glu-meso-2-6-diaminopimeloyl-D-ala-D-ala + Peptidoglycan polymer (n-1 subunits) <=> Bactoprenyl diphosphate + Peptidoglycan polymer (n subunits) | cytosol | - | ADFNDI_04020 | -
rxn10192_c0: CDP-glycerol:poly(glycerophosphate) glycerophosphotransferase | 45 CDPglycerol + N-Acetyl-beta-D-mannosaminyl-1,4-N-acetyl-D- glucosaminyldiphosphoundecaprenol <=> 45 CMP + 45 H+ + Prenol-45n teichoic acid | cytosol | 2.7.8.12 | (ADFNDI_13395 or ADFNDI_15490 or ADFNDI_15500) and ADFNDI_13385 | -
rxn05295_c0: mRNA synthesis | 0.400316 CTP + 0.645033 GTP + 0.432248 UTP + 0.524271 ATP => mRNA + 2.00187 PPi | cytosol | - | ADFNDI_07235 and ADFNDI_07325 and ADFNDI_17450 and ADFNDI_12715 and (ADFNDI_15470 or ADFNDI_15475) and (ADFNDI_06295 or ADFNDI_10155) | -
rxn07977_c0: 3-hydroxyacyl-[acyl-carrier-protein] dehydratase (n-C14:1) | (R)-3-hydroxy-cis-myristol-7-eoyl-[acyl-carrier protein] <=> H2O + trans-3-cis-7-myristoleoyl-[acyl-carrier protein] | cytosol | 4.2.1.61 | ADFNDI_01455 | -
rxn05368_c0: 8-methyl-3-oxo-decanoyl-ACP:NADP+ oxidoreductase | NADPH + H+ + 8-methyl-3-oxo-decanoyl-ACP <=> NADP + 8-methyl-3-hydroxy-decanoyl-ACP | cytosol | 1.1.1.0 | ADFNDI_01440 | -
rxn10289_c0: palmitoyl-lipoteichoic acid synthesis (n=24), linked, unsubstituted | 24 CDPglycerol + Diglucosyl-1,2 dipalmitoylglycerol <=> 24 CMP + 24 H+ + Palmitoyllipoteichoic acid (n=24), linked, unsubstituted | cytosol | 2.7.8.12 | ADFNDI_13395 or ADFNDI_15490 or ADFNDI_15500 | -
rxn05360_c0: 4-methyl-3-oxo-hexanoyl-ACP:NADP+ oxidoreductase | NADPH + H+ + 4-methyl-3-oxo-hexanoyl-ACP <=> NADP + 4-methyl-3-hydroxy-hexanoyl-ACP | cytosol | 1.1.1.0 | ADFNDI_01440 | -
rxn05361_c0: 4-methyl-3-hydroxy-hexanoyl-ACP hydro-lyase | 4-methyl-3-hydroxy-hexanoyl-ACP <=> H2O + 4-methyl-trans-hex-2-enoyl-ACP | cytosol | 4.2.1.0 | ADFNDI_01455 | -
rxn09296_c0: hydrogen peroxide reductase (thioredoxin) | H2O2 + trdrd => 2 H2O + trdox | cytosol | 1.11.1.- | ADFNDI_00650 | -
rxn08131_c0: 4-amino-2-methyl-5-phosphomethylpyrimidine synthetase | H2O + NAD + AIR <=> NADH + 2 Formate + 4 H+ + 4-Amino-5-phosphomethyl-2-methylpyrimidine | cytosol | - | ADFNDI_14110 | -
rxn04046_c0: Cobalt-precorrin-2 C(20)-methyltransferase | S-Adenosyl-L-methionine + 2 H+ + Cobalt-precorrin 2 <=> S-Adenosyl-homocysteine + Cobalt-precorrin 3 | cytosol | 2.1.1.151 | ADFNDI_10535 | -
rxn10255_c0: isotetradecanoyl-Diacylglycerol kinase | ATP + 1,2-Diisotetradecanoyl-sn-glycerol <=> ADP + 1,2-diisotetradecanoyl-sn-glycerol 3-phosphate | cytosol | 2.7.1.107 | ADFNDI_11760 or ADFNDI_12210 | -
rxn10222_c0: isotetradecanoyl-phosphatidate cytidylyltransferase | CTP + 1,2-diisotetradecanoyl-sn-glycerol 3-phosphate => PPi + H+ + CDP-1,2-diisotetradecanoylglycerol | cytosol | 2.7.7.41 | ADFNDI_07195 | -
rxn05372_c0: 10-methyl-3-oxo-dodecanoyl-ACP:NADP+ oxidoreductase | NADPH + H+ + 10-methyl-3-oxo-dodecanoyl-ACP <=> NADP + 10-methyl-3-hydroxy-dodecanoyl-ACP | cytosol | 1.1.1.0 | ADFNDI_01440 | -
rxn05373_c0: 10-methyl-3-hydroxy-dodecanoyl-ACP hydro-lyase | 10-methyl-3-hydroxy-dodecanoyl-ACP <=> H2O + 10-methyl-trans-dodec-2-enoyl-ACP | cytosol | 4.2.1.0 | ADFNDI_01455 | -
rxn05426_c0: 12-methyl-3-oxo-tridecanoyl-ACP:NADP+ oxidoreductase | NADPH + H+ + 12-methyl-3-oxo-tridecanoyl-ACP <=> NADP + 12-methyl-3-hydroxy-tridecanoyl-ACP | cytosol | 1.1.1.0 | ADFNDI_01440 | -
rxn00104_c0: polyphosphate kinase | ATP + PPi + H+ <=> ADP + Triphosphate | cytosol | 2.7.4.1 | ADFNDI_07295 | -
rxn10052_c0: adenylate kinase (Inorganic triphosphate) | AMP + Triphosphate <=> ADP + PPi | cytosol | - | ADFNDI_12745 | -
rxn42230_c0: [c0] | 2 ATP + Reduced-Flavoproteins + 2 Cbi(II) <=> 3 H+ + 2 Triphosphate + 2 Adenosyl cobinamide + Oxidized-Flavoproteins | cytosol | 2.5.1.17 | ADFNDI_15165 or ADFNDI_13550 | -
rxn09014_c0: Nucleoside triphosphate pyrophosphorylase (dttp) | H2O + TTP => PPi + 2 H+ + dTMP | cytosol | 3.6.1.- | ADFNDI_12330 | -
rxn08295_c0: diacylglycerol kinase (n-C14:0) | ATP + 1,2-Diacyl-sn-glycerol ditetradecanoyl => ADP + 1,2-ditetradecanoyl-sn-glycerol 3-phosphate | cytosol | 2.7.1.107 | ADFNDI_11760 or ADFNDI_12210 | -
rxn08122_c0: aldose reductase (acetol) | NADH + H+ + Acetol <=> NAD + (R)-1,2-Propanediol | cytosol | - | ADFNDI_15855 or ADFNDI_15860 | -
rxn08298_c0: diacylglycerol kinase (n-C16:1) | ATP + 1,2-Diacyl-sn-glycerol dihexadec-9-enoyl => ADP + 1,2-dihexadec-9-enoyl-sn-glycerol 3-phosphate | cytosol | 2.7.1.107 | ADFNDI_11760 or ADFNDI_12210 | -
rxn08310_c0: CDP-diacylglycerol synthetase (n-C16:1) | CTP + 1,2-dihexadec-9-enoyl-sn-glycerol 3-phosphate => PPi + H+ + CDP-1,2-dihexadec-9-enoylglycerol | cytosol | 2.7.7.41 | ADFNDI_07195 | -
rxn14061_c0: trans,trans,cis-geranylgeranyl-diphosphate:isopentenyl-diphosphategeranylgeranylcistransferase | Isopentenyldiphosphate + trans,trans,cis-Geranylgeranyl diphosphate => PPi + H+ + ditrans,dicis-Pentaprenyl diphosphate | cytosol | 2.5.1.-, 2.5.1.31 | ADFNDI_07190 | -
rxn14333_c0: ditrans,dicis-pentaprenyl-diphosphate:isopentenyl-diphosphatepentaprenylcistransferase | Isopentenyldiphosphate + ditrans,dicis-Pentaprenyl diphosphate => PPi + H+ + ditrans,tricis-Hexaprenyl diphosphate | cytosol | 2.5.1.-, 2.5.1.31 | ADFNDI_07190 | -
rxn14334_c0: ditrans,tricis-hexaprenyl-diphosphate:isopentenyl-diphosphatehexaprenylcistransferase | Isopentenyldiphosphate + ditrans,tricis-Hexaprenyl diphosphate => PPi + H+ + ditrans,tetracis-Heptaprenyl diphosphate | cytosol | 2.5.1.-, 2.5.1.31 | ADFNDI_07190 | -
rxn14040_c0: ditrans,tetracis-heptaprenyl-diphosphate:isopentenyl-diphosphateheptaprenylcistransferase | Isopentenyldiphosphate + ditrans,tetracis-Heptaprenyl diphosphate => PPi + H+ + ditrans,pentacis-Octaprenyl diphosphate | cytosol | 2.5.1.-, 2.5.1.31 | ADFNDI_07190 | -
rxn14011_c0: ditrans,pentacis-octaprenyl-diphosphate:isopentenyl-diphosphateoctaprenylcistransferase | Isopentenyldiphosphate + ditrans,pentacis-Octaprenyl diphosphate => PPi + H+ + ditrans,hexacis-Nonaprenyl diphosphate | cytosol | 2.5.1.-, 2.5.1.31 | ADFNDI_07190 | -
rxn13957_c0: ditrans,hexacis-nonaprenyl-diphosphate:isopentenyl-diphosphatenonaprenylcistransferase | Isopentenyldiphosphate + ditrans,hexacis-Nonaprenyl diphosphate => PPi + H+ + all trans Decaprenyl diphosphate | cytosol | 2.5.1.-, 2.5.1.31 | ADFNDI_07190 | -
rxn05030_c0: di-trans,poly-cis-decaprenyl-diphosphate:isopentenyl-diphosphate undecaprenylcistransferase | Isopentenyldiphosphate + all trans Decaprenyl diphosphate => PPi + H+ + Bactoprenyl diphosphate | cytosol | 2.5.1.-, 2.5.1.31 | ADFNDI_07190 | -
rxn04132_c0: rxn04132 | H2O + 5-Hydroxyisourate => CO2 + H+ + (R)-Allantoin | cytosol | - | - | -
rxn00064_c0: ATP aminohydrolase | H2O + ATP + H+ => NH3 + ITP | cytosol | 3.5.4.18 | - | -
rxn04133_c0: rxn04133 | H2O + 5-Hydroxyisourate => CO2 + H+ + Allantoin | cytosol | - | - | -
rxn23589_c0: RXN-13329 | NH3 + Glyoxalate => H2O + Iminoglycine | cytosol | - | - | -
rxn08502_e0: enterobactin Fe(III) binding (spontaneous) | Enterobactin + fe3 <=> Fe-enterochlin | extracellular | - | - | -
rxn05293_c0: 2C-methyl-D-erythritol 2,4 cyclodiphosphate dehydratase | NADH + H+ + 2-C-methyl-D-erythritol2-4-cyclodiphosphate => H2O + NAD + 1-Hydroxy-2-methyl-2-butenyl 4-diphosphate | cytosol | - | - | -
rxn05229_c0: NCAIR synthetase and NCAIR mutase | ATP + H2CO3 + AIR => ADP + Phosphate + H+ + 5'-Phosphoribosyl-4-carboxy-5-aminoimidazole | cytosol | - | - | -
rxn10598_c0: sulfoethylcysteine synthase | NADH + H+ + 2-(sulfomethyl)thiazolidine-4-carboxylic acid => NAD + sulfoethylcysteine | cytosol | - | - | -
rxn03324_c0: (1R,2S)-1-hydroxybutane-1,2,4-tricarboxylate:NAD+ oxidoreductase (decarboxylating) | Homoisocitrate + NAD => Oxaloglutarate + NADH + H+ | cytosol | 1.1.1.155, 1.1.1.87 | - | -
rxn01420_c0: (1R,2S)-1-hydroxybutane-1,2,4-tricarboxylate:NAD+ oxidoreductase (decarboxylating) | H+ + Oxaloglutarate => CO2 + 2-Oxoadipate | cytosol | 1.1.1.87 | - | -
rxn01424_c0: 2-Oxoadipate:lipoamde 2-oxidoreductase(decarboxylating and | Lipoamide + 2-Oxoadipate + H+ => CO2 + S-Glutaryldihydrolipoamide | cytosol | 1.2.4.2 | - | -
rxn01873_c0: Glutaryl-CoA:dihydrolipoamide S-succinyltransferase | S-Glutaryldihydrolipoamide + CoA + H+ => Glutaryl-CoA + Dihydrolipoamide | cytosol | 2.3.1.61 | - | -
rxn01241_c0: Dihydrolipoamide:NAD+ oxidoreductase | NAD + Dihydrolipoamide => NADH + H+ + Lipoamide | cytosol | 1.8.1.4 | - | -
rxn10499_c0: 7,8-didemethyl-8-hydroxy-5-deazariboflavin synthetase | H2O + 2 NADP + p-hydroxyphenylpyruvate + 4--1-D-Ribitylamino-5-aminouracil => 7,8-didemethyl-8-hydroxy-5-deazariboflavin + 2 NADPH + NH3 + 2 H+ + Oxalate | cytosol | - | - | -
rxn10436_c0: alpha-ketosubmerate:CoA ligase | Pimeloyl-CoA + Glycerate => 2-oxooctanedioic acid + H2O + Acetyl-CoA | cytosol | - | - | -
rxn06673_c0: Acetyl-CoA:carbon-dioxide ligase (ADP-forming) | Acetyl-CoA + Carboxybiotin-carboxyl-carrier protein => Malonyl-CoA + Holo-[carboxylase] | cytosol | 6.4.1.2 | ADFNDI_09350 and (ADFNDI_01465 or ADFNDI_09350) | -
rxn06672_c0: biotin-carboxyl-carrier-protein:carbon-dioxide ligase (ADP-forming) | ATP + H2CO3 + Holo-[carboxylase] => ADP + Phosphate + H+ + Carboxybiotin-carboxyl-carrier protein | cytosol | 6.3.4.14 | ADFNDI_02025 and ADFNDI_01450 and ADFNDI_01460 | -
rxn12080_c0: acetyl-CoA:corrinoid protein O-acetyltransferase | Acetyl-CoA + 2 H+ + Corrinoid <=> CoA + CO + Methylcorrinoid | cytosol | 2.3.1.169 | ADFNDI_07560 or ADFNDI_07565 | -
rxn10437_c0: alpha-ketosubmerate decarboxylase | H+ + 2-oxooctanedioic acid => CO2 + 7-oxoheptanoic acid | cytosol | - | - | -
rxn10420_c0: 2-phospho-L-lactate synthase | GTP + L-Lactate => GDP + H+ + 2-phospho-L-lactate | cytosol | - | - | -
rxn10567_c0: LPPG synthetase | 2-phospho-L-lactate + GTP => lactyl-(2)-diphospho-(5')-guanosine + PPi | cytosol | - | - | -
rxn00905_c0: 2-dehydropantoate formaldehyde-lyase (3-methyl-2-oxobutanoate-forming) | Formaldehyde + 3-Methyl-2-oxobutanoate => 2-Dehydropantoate | cytosol | 2.1.2.11, 4.1.2.12 | - | -
rxn09562_c0: guanylate kinase (GMP:dATP) | H+ + dATP + GMP <=> GDP + dADP | cytosol | - | ADFNDI_00085 or ADFNDI_09470 | -
rxn05294_c0: DNA synthesis | 0.516638 dATP + 0.516638 dCTP + 0.516638 dGTP + 0.516638 TTP => DNA + 2.06655 PPi | cytosol | - | ADFNDI_00165 and ADFNDI_09365 and (ADFNDI_04135 or ADFNDI_08680 or ADFNDI_09640 or ADFNDI_15170) and (ADFNDI_00395 or ADFNDI_00890 or ADFNDI_17005) and ADFNDI_00005 and ADFNDI_00170 and ADFNDI_09370 and ADFNDI_02360 and ADFNDI_11735 and (ADFNDI_02265 or ADFNDI_05445 or ADFNDI_10020 or ADFNDI_14790) and ADFNDI_00010 and (ADFNDI_02840 or ADFNDI_11705) and ADFNDI_12325 and (ADFNDI_03640 or ADFNDI_05620 or ADFNDI_07230 or ADFNDI_08330) and ADFNDI_03265 and ADFNDI_07230 and ADFNDI_00090 and ADFNDI_10150 and ADFNDI_14080 | -
rxn09235_c0: ribonucleoside-triphosphate reductase (ATP) (flavodoxin) | flavodoxin (reduced) + ATP => flavodoxin (oxidized) + H2O + dATP | cytosol | - | - | -
rxn08519_c0: flavodoxin reductase (NADPH) | NADPH + H+ + flavodoxin (oxidized) => NADP + flavodoxin (reduced) | cytosol | 1.18.1.2 | - | -
rxn09237_c0: ribonucleoside-triphosphate reductase (CTP) (flavodoxin) | CTP + flavodoxin (reduced) => H2O + dCTP + flavodoxin (oxidized) | cytosol | - | - | -